A KEGG organism pathway
Organism: Mycobacterium shigaense (Prokaryotes > Bacteria > Actinomycetota > Mycobacterium) (part 2 of 2)
Projected from a reference pathway through KEGG orthologs, so not all of it need apply to this organism.

[Reaction sequence 14]
(4) (1R,6R)-6-Hydroxy-2-succinylcyclohexa-2,4-diene-1-carboxylate => 2-Succinylbenzoate. 2-Succinylbenzoate + H2O <=> (1R,6R)-6-Hydroxy-2-succinylcyclohexa-2,4-diene-1-carboxylate (R04031, EC 4.2.1.113). Catalysed by o-succinylbenzoate synthase: menC (MSG_00779).
(5) 2-Succinylbenzoate => 2-Succinylbenzoyl-CoA. ATP + 2-Succinylbenzoate + CoA <=> AMP + Diphosphate + 2-Succinylbenzoyl-CoA (R04030, EC 6.2.1.26). Catalysed by o-succinylbenzoate---CoA ligase: menE (MSG_00767).
(6) 2-Succinylbenzoyl-CoA => 1,4-Dihydroxy-2-naphthoyl-CoA. 2-Succinylbenzoyl-CoA <=> 1,4-Dihydroxy-2-naphthoyl-CoA + H2O (R07263, EC 4.1.3.36). Catalysed by naphthoate synthase: menB (MSG_00773).
(7) 1,4-Dihydroxy-2-naphthoyl-CoA => 1,4-Dihydroxy-2-naphthoate. 1,4-Dihydroxy-2-naphthoyl-CoA + H2O <=> 1,4-Dihydroxy-2-naphthoate + CoA (R07262, EC 3.1.2.28). Catalysed by 1,4-dihydroxy-2-naphthoyl-CoA hydrolase: MSG_02617.
(8) 1,4-Dihydroxy-2-naphthoate + all-trans-Polyprenyl diphosphate => Demethylmenaquinol. all-trans-Polyprenyl diphosphate + 1,4-Dihydroxy-2-naphthoate <=> Demethylmenaquinol + Diphosphate + CO2 (R10757, EC 2.5.1.74). Catalysed by 1,4-dihydroxy-2-naphthoate polyprenyltransferase: menA (MSG_00758).
(9) Demethylmenaquinol => Menaquinol. Demethylmenaquinol + S-Adenosyl-L-methionine <=> Menaquinol + S-Adenosyl-L-homocysteine (R09736, EC 2.1.1.163). Catalysed by demethylmenaquinone methyltransferase / 2-methoxy-6-polyprenyl-1,4-benzoquinol methylase: menG_1 (MSG_00786), ubiE_1 (MSG_01087).

[Reaction sequence 15 (genes listed for only part of it)]
(1) GTP => 2,5-Diamino-6-(5-phospho-D-ribosylamino)pyrimidin-4(3H)-one. Reaction R00425 (ribA), as in step 1 of reaction sequence 13.
(2) 2,5-Diamino-6-(5-phospho-D-ribosylamino)pyrimidin-4(3H)-one => Dihydroneopterin phosphate. Reaction R11072. No gene is listed for this step.
(3) Dihydroneopterin phosphate => 7,8-Dihydroneopterin. Reaction R04621. No gene is listed for this step.
(4) 7,8-Dihydroneopterin => 6-(Hydroxymethyl)-7,8-dihydropterin. 7,8-Dihydroneopterin <=> Glycolaldehyde + 6-(Hydroxymethyl)-7,8-dihydropterin (R03504, EC 4.1.2.25). Catalysed by 7,8-dihydroneopterin aldolase/epimerase/oxygenase: folB (MSG_04605).
(5) 6-(Hydroxymethyl)-7,8-dihydropterin => 6-Hydroxymethyl-7,8-dihydropterin diphosphate. ATP + 6-(Hydroxymethyl)-7,8-dihydropterin <=> AMP + 6-Hydroxymethyl-7,8-dihydropterin diphosphate (R03503, EC 2.7.6.3). Catalysed by 2-amino-4-hydroxy-6-hydroxymethyldihydropteridine diphosphokinase: folK (MSG_04604).
(6) From the product of step 4: 6-(Hydroxymethyl)-7,8-dihydropterin => Dihydropteroate. 6-(Hydroxymethyl)-7,8-dihydropterin + 4-Aminobenzoate <=> Dihydropteroate + H2O (R03066, EC 2.5.1.15). Catalysed by dihydropteroate synthase: folP2 (MSG_03790), folP1 (MSG_04606).
(7) From the product of step 5: 6-Hydroxymethyl-7,8-dihydropterin diphosphate => Dihydropteroate. 6-Hydroxymethyl-7,8-dihydropterin diphosphate + 4-Aminobenzoate <=> Diphosphate + Dihydropteroate (R03067, EC 2.5.1.15). Catalysed by dihydropteroate synthase: folP2, folP1.
(8) Dihydropteroate => Dihydrofolate. ATP + Dihydropteroate + L-Glutamate <=> ADP + Orthophosphate + Dihydrofolate (R02237, EC 6.3.2.12, 6.3.2.17). Catalysed by dihydrofolate synthase / folylpolyglutamate synthase: folC (MSG_03452).
(9) Dihydrofolate <=> Tetrahydrofolate. Tetrahydrofolate + NAD+ <=> Dihydrofolate + NADH + H+ (R00936, EC 1.5.1.3). Catalysed by dihydrofolate reductase: folA (MSG_01772). Alternatively: Tetrahydrofolate + NADP+ <=> Dihydrofolate + NADPH + H+ (R00939, EC 1.5.1.3). Catalysed by dihydrofolate reductase: folA.

[Reaction sequence 16]
(1) L-Glutamine => Carbamoyl phosphate. 2 ATP + L-Glutamine + HCO3- + H2O <=> 2 ADP + Orthophosphate + L-Glutamate + Carbamoyl phosphate (R00575, EC 6.3.5.5). Catalysed by carbamoyl-phosphate synthase large subunit: carB (MSG_02068); carbamoyl-phosphate synthase small subunit: carA (MSG_02067).
(2) Carbamoyl phosphate => N-Carbamoyl-L-aspartate. Carbamoyl phosphate + L-Aspartate <=> Orthophosphate + N-Carbamoyl-L-aspartate (R01397, EC 2.1.3.2). Catalysed by aspartate carbamoyltransferase catalytic subunit: pyrB (MSG_02064).
(3) N-Carbamoyl-L-aspartate => (S)-Dihydroorotate. (S)-Dihydroorotate + H2O <=> N-Carbamoyl-L-aspartate (R01993, EC 3.5.2.3). Catalysed by dihydroorotase: pyrC (MSG_02065).
(4) (S)-Dihydroorotate => Orotate. (S)-Dihydroorotate + Quinone <=> Orotate + Hydroquinone (R01868, EC 1.3.5.2). Catalysed by dihydroorotate dehydrogenase: pyrD (MSG_03014).
(5) Orotate + 5-Phospho-alpha-D-ribose 1-diphosphate => Orotidine 5'-phosphate. Orotidine 5'-phosphate + Diphosphate <=> Orotate + 5-Phospho-alpha-D-ribose 1-diphosphate (R01870, EC 2.4.2.10). Catalysed by orotate phosphoribosyltransferase: pyrE (MSG_00570).
(6) Orotidine 5'-phosphate => UMP. Orotidine 5'-phosphate <=> UMP + CO2 (R00965, EC 4.1.1.23). Catalysed by orotidine-5'-phosphate decarboxylase: pyrF (MSG_02069).

[Reaction sequence 17 (genes listed for only part of it)]
(1) Sulfur-carrier protein => Adenylyl-[sulfur-carrier protein]. Reaction R07459. No gene is listed for this step.
(2) Adenylyl-[sulfur-carrier protein] => Thiocarboxy-[sulfur-carrier protein]. Reaction R07461. No gene is listed for this step.
(3) New starting compound: Glycine => Iminoglycine. Glycine + Oxygen <=> Iminoglycine + Hydrogen peroxide (R07463, EC 1.4.3.19). Catalysed by glycine oxidase: thiO (MSG_00617).
(4) 1-Deoxy-D-xylulose 5-phosphate + Iminoglycine + Thiocarboxy-[sulfur-carrier protein] => 2-[(2R,5Z)-2-Carboxy-4-methylthiazol-5(2H)-ylidene]ethyl phosphate. 1-Deoxy-D-xylulose 5-phosphate + Iminoglycine + Thiocarboxy-[sulfur-carrier protein] <=> 2-[(2R,5Z)-2-Carboxy-4-methylthiazol-5(2H)-ylidene]ethyl phosphate + Sulfur-carrier protein + 2 H2O (R10247, EC 2.8.1.10). Catalysed by thiazole synthase: thiG (MSG_00619).
(5) 2-[(2R,5Z)-2-Carboxy-4-methylthiazol-5(2H)-ylidene]ethyl phosphate => 2-(2-Carboxy-4-methylthiazol-5-yl)ethyl phosphate. Reaction R09977. No gene is listed for this step.
(6) New starting compound: Aminoimidazole ribotide => 4-Amino-2-methyl-5-(phosphooxymethyl)pyrimidine. Aminoimidazole ribotide + S-Adenosyl-L-methionine <=> 4-Amino-2-methyl-5-(phosphooxymethyl)pyrimidine + 5'-Deoxyadenosine + L-Methionine + Formate + CO (R03472, EC 4.1.99.17). Catalysed by phosphomethylpyrimidine synthase: thiC (MSG_00632).
(7) 4-Amino-2-methyl-5-(phosphooxymethyl)pyrimidine => 4-Amino-5-hydroxymethyl-2-methylpyrimidine diphosphate. ATP + 4-Amino-2-methyl-5-(phosphooxymethyl)pyrimidine <=> ADP + 4-Amino-5-hydroxymethyl-2-methylpyrimidine diphosphate (R04509, EC 2.7.4.7). Catalysed by hydroxymethylpyrimidine/phosphomethylpyrimidine kinase: thiD (MSG_00631).
(8) 4-Amino-5-hydroxymethyl-2-methylpyrimidine diphosphate + 2-(2-Carboxy-4-methylthiazol-5-yl)ethyl phosphate => Thiamin monophosphate. 4-Amino-5-hydroxymethyl-2-methylpyrimidine diphosphate + 2-(2-Carboxy-4-methylthiazol-5-yl)ethyl phosphate <=> Thiamin monophosphate + Diphosphate + CO2 (R10712, EC 2.5.1.3). Catalysed by thiamine-phosphate pyrophosphorylase: thiE (MSG_00616).
(9) Thiamin monophosphate => Thiamin diphosphate. ATP + Thiamin monophosphate <=> ADP + Thiamin diphosphate (R00617, EC 2.7.4.16). Catalysed by thiamine-monophosphate kinase: thiL (MSG_01594).

[Reaction sequence 18 (genes listed for only part of it)]
(1) GTP => (8S)-3',8-Cyclo-7,8-dihydroguanosine 5'-triphosphate. GTP + S-Adenosyl-L-methionine + Reduced acceptor <=> (8S)-3',8-Cyclo-7,8-dihydroguanosine 5'-triphosphate + 5'-Deoxyadenosine + L-Methionine + Acceptor (R09394, EC 4.1.99.22). Catalysed by GTP 3',8-cyclase: moaA2 (MSG_04179).
(2) (8S)-3',8-Cyclo-7,8-dihydroguanosine 5'-triphosphate => Precursor Z. (8S)-3',8-Cyclo-7,8-dihydroguanosine 5'-triphosphate + H2O <=> Precursor Z + Diphosphate (R11372, EC 4.6.1.17). Catalysed by cyclic pyranopterin monophosphate synthase: moaC2 (MSG_04184).
(3) Precursor Z => Molybdopterin. Precursor Z + 2 Thiocarboxy-[sulfur-carrier protein] <=> Molybdopterin + 2 Sulfur-carrier protein (R09395, EC 2.8.1.12). Catalysed by molybdopterin synthase catalytic subunit: moaE2_2 (MSG_04182).
(4) Molybdopterin => Adenylated molybdopterin. Reaction R09726. No gene is listed for this step.
(5) Adenylated molybdopterin => Molybdoenzyme molybdenum cofactor. Adenylated molybdopterin + Molybdate <=> Molybdoenzyme molybdenum cofactor + AMP + H2O (R09735, EC 2.10.1.1). Catalysed by molybdopterin molybdotransferase: moaE2_1 (MSG_00651), moeA1 (MSG_04055).

[Reaction sequence 19 (genes listed for only part of it)]
(1) Tetrahydrofolate => 5,10-Methylenetetrahydrofolate. 5,10-Methylenetetrahydrofolate + Glycine + H2O <=> Tetrahydrofolate + L-Serine (R00945, EC 2.1.2.1). Catalysed by glycine hydroxymethyltransferase: glyA (MSG_03934).
(2) 5,10-Methylenetetrahydrofolate <=> 5,10-Methenyltetrahydrofolate. 5,10-Methylenetetrahydrofolate + NADP+ <=> 5,10-Methenyltetrahydrofolate + NADPH (R01220, EC 1.5.1.5). Catalysed by methylenetetrahydrofolate dehydrogenase (NADP+) / methenyltetrahydrofolate cyclohydrolase: folD (MSG_01077).
(3) 5,10-Methenyltetrahydrofolate <=> 10-Formyltetrahydrofolate. 5,10-Methenyltetrahydrofolate + H2O <=> 10-Formyltetrahydrofolate + H+ (R01655, EC 3.5.4.9). Catalysed by methylenetetrahydrofolate dehydrogenase (NADP+) / methenyltetrahydrofolate cyclohydrolase: folD.
(4) 10-Formyltetrahydrofolate => Tetrahydrofolate. Reaction R00943. No gene is listed for this step.

[Further reactions]
  Cobalt-sirohydrochlorin => Cobalt-factor III. Cobalt-sirohydrochlorin + S-Adenosyl-L-methionine <=> Cobalt-factor III + S-Adenosyl-L-homocysteine (R05808, EC 2.1.1.151). Catalysed by precorrin-2 C20-methyltransferase / precorrin-3B C17-methyltransferase: MSG_02948.
  Cobalt-precorrin 4 => Cobalt-precorrin 5A. Cobalt-precorrin 4 + S-Adenosyl-L-methionine <=> Cobalt-precorrin 5A + S-Adenosyl-L-homocysteine (R05810, EC 2.1.1.271). Catalysed by precorrin-4/cobalt-precorrin-4 C11-methyltransferase: cobM.
  Cobalt-precorrin 6 => Cobalt-dihydro-precorrin 6. Cobalt-precorrin 6 + NADH + H+ <=> Cobalt-dihydro-precorrin 6 + NAD+ (R05812, EC 1.3.1.106). Catalysed by precorrin-6A/cobalt-precorrin-6A reductase: cobK.
  Cobalt-dihydro-precorrin 6 => Cobalt-precorrin 7. Cobalt-dihydro-precorrin 6 + S-Adenosyl-L-methionine <=> Cobalt-precorrin 7 + S-Adenosyl-L-homocysteine + CO2 (R07774, EC 2.1.1.196). Catalysed by precorrin-6B C5,15-methyltransferase / cobalt-precorrin-6B C5,C15-methyltransferase: cobL.
  Cobalt-precorrin 7 => Cobalt-precorrin 8. Cobalt-precorrin 7 + S-Adenosyl-L-methionine <=> Cobalt-precorrin 8 + S-Adenosyl-L-homocysteine (R07775, EC 2.1.1.289). Catalysed by precorrin-6B C5,15-methyltransferase / cobalt-precorrin-6B C5,C15-methyltransferase: cobL.
  Cobalt-precorrin 8 <=> Cobyrinate (R05814, EC 5.4.99.60). Catalysed by precorrin-8X/cobalt-precorrin-8 methylmutase: cobH.
  Cobyrinate => Cob(II)yrinate a,c diamide. Cobyrinate + 2 L-Glutamine + 2 ATP + 2 H2O <=> Cob(II)yrinate a,c diamide + 2 L-Glutamate + 2 ADP + 2 Orthophosphate (R05815, EC 6.3.5.11). Catalysed by cobyrinic acid a,c-diamide synthase: cobB_1.
  3-Ketoglutaryl-[acp] methyl ester => 3-Hydroxyglutaryl-[acp] methyl ester. 3-Ketoglutaryl-[acp] methyl ester + NADPH + H+ <=> 3-Hydroxyglutaryl-[acp] methyl ester + NADP+ (R10116, EC 1.1.1.100). Catalysed by 3-oxoacyl-[acyl-carrier protein] reductase: MSG_00179, fabG4 (MSG_00441), MSG_01239, MSG_02522, MSG_03612, fabG2 (MSG_03619), MSG_03690, MSG_04192, MSG_04545.
  3-Ketopimeloyl-[acp] methyl ester => 3-Hydroxypimeloyl-[acp] methyl ester. 3-Ketopimeloyl-[acp] methyl ester + NADPH + H+ <=> 3-Hydroxypimeloyl-[acp] methyl ester + NADP+ (R10120, EC 1.1.1.100). Catalysed by 3-oxoacyl-[acyl-carrier protein] reductase: MSG_00179, fabG4, MSG_01239, MSG_02522, MSG_03612, fabG2, MSG_03690, MSG_04192, MSG_04545.
  2-Methoxy-6-all-trans-polyprenyl-1,4-benzoquinol => 5-Methoxy-2-methyl-3-(all-trans-polyprenyl)benzene-1,4-diol. S-Adenosyl-L-methionine + 2-Methoxy-6-all-trans-polyprenyl-1,4-benzoquinol <=> S-Adenosyl-L-homocysteine + 5-Methoxy-2-methyl-3-(all-trans-polyprenyl)benzene-1,4-diol (R09737, EC 2.1.1.201). Catalysed by demethylmenaquinone methyltransferase / 2-methoxy-6-polyprenyl-1,4-benzoquinol methylase: menG_1, ubiE_1.
  D-Fructose 6-phosphate => D-Mannose 6-phosphate. D-Mannose 6-phosphate <=> D-Fructose 6-phosphate (R00772, EC 5.3.1.8). Catalysed by mannose-6-phosphate isomerase: manA (MSG_01187).
  D-Mannose 1-phosphate => GDP-mannose. GTP + D-Mannose 1-phosphate <=> Diphosphate + GDP-mannose (R00885, EC 2.7.7.13). Catalysed by mannose-1-phosphate guanylyltransferase: rmlA2 (MSG_01177).
  D-Glucose 1-phosphate => UDP-glucose. UTP + D-Glucose 1-phosphate <=> Diphosphate + UDP-glucose (R00289, EC 2.7.7.9). Catalysed by UTP--glucose-1-phosphate uridylyltransferase: galU (MSG_04056).
  UDP-glucose => UDP-glucuronate. UDP-glucose + H2O + 2 NAD+ <=> UDP-glucuronate + 2 NADH + 2 H+ (R00286, EC 1.1.1.22). Catalysed by UDPglucose 6-dehydrogenase: udgA (MSG_00536), ugd (MSG_04023).
  2-Oxo-3-hydroxy-4-phosphobutanoate <=> O-Phospho-4-hydroxy-L-threonine. O-Phospho-4-hydroxy-L-threonine + 2-Oxoglutarate <=> 2-Oxo-3-hydroxy-4-phosphobutanoate + L-Glutamate (R05085, EC 2.6.1.52). Catalysed by phosphoserine aminotransferase: serC (MSG_04166).
  Pyridoxine phosphate => Pyridoxal phosphate. Pyridoxine phosphate + Oxygen <=> Hydrogen peroxide + Pyridoxal phosphate (R00278, EC 1.4.3.5). Catalysed by pyridoxamine 5'-phosphate oxidase: pdxH (MSG_04161).
  (2S)-2-Phospholactate => (2S)-Lactyl-2-diphospho-5'-guanosine. (2S)-2-Phospholactate + GTP <=> (2S)-Lactyl-2-diphospho-5'-guanosine + Diphosphate (R09397, EC 2.7.7.68). Catalysed by 2-phospho-L-lactate/phosphoenolpyruvate guanylyltransferase: cofC (MSG_01590).
  (2S)-Lactyl-2-diphospho-5'-guanosine + 7,8-Didemethyl-8-hydroxy-5-deazariboflavin => Coenzyme F420-0. 7,8-Didemethyl-8-hydroxy-5-deazariboflavin + (2S)-Lactyl-2-diphospho-5'-guanosine <=> Coenzyme F420-0 + GMP (R09398, EC 2.7.8.28). Catalysed by LPPG:FO 2-phospho-L-lactate transferase: cofD (MSG_01181).
  3-Aminopropanal => beta-Alanine. 3-Aminopropanal + NAD+ + H2O <=> beta-Alanine + NADH + H+ (R00904, EC 1.2.1.3). Catalysed by aldehyde dehydrogenase (NAD+): MSG_00237, MSG_00310, MSG_00415, MSG_03551, MSG_03802, MSG_03871, aldA_2 (MSG_04428).
  8-Amino-7-(carboxyamino)nonanoate => Dethiobiotin. 8-Amino-7-(carboxyamino)nonanoate + ATP <=> Dethiobiotin + ADP + Orthophosphate (R12934, EC 6.3.3.3). Catalysed by dethiobiotin synthetase: bioD.
  L-Glutamate => gamma-L-Glutamyl-L-cysteine. ATP + L-Glutamate + L-Cysteine <=> ADP + Orthophosphate + gamma-L-Glutamyl-L-cysteine (R00894, EC 6.3.2.2). Catalysed by glutamate---cysteine ligase: egtA (MSG_04708).
  D-Ribose 5-phosphate + D-Glyceraldehyde 3-phosphate + L-Glutamine => Pyridoxal phosphate. D-Ribose 5-phosphate + D-Glyceraldehyde 3-phosphate + L-Glutamine <=> Pyridoxal phosphate + L-Glutamate + 3 H2O + Orthophosphate (R10089, EC 4.3.3.6). Catalysed by pyridoxal 5'-phosphate synthase pdxS subunit: pdxS (MSG_01941); pyridoxal 5'-phosphate synthase pdxT subunit: pdxT (MSG_01943).
  Chorismate => 4-Amino-4-deoxychorismate. Chorismate + L-Glutamine <=> 4-Amino-4-deoxychorismate + L-Glutamate (R01716, EC 2.6.1.85). Catalysed by para-aminobenzoate synthetase component II: trpG (MSG_00018); para-aminobenzoate synthetase component I: pabB (MSG_04036).
  4-Amino-4-deoxychorismate => 4-Aminobenzoate. 4-Amino-4-deoxychorismate <=> 4-Aminobenzoate + Pyruvate (R05553, EC 4.1.3.38). Catalysed by 4-amino-4-deoxychorismate lyase: MSG_04375.
  Phylloquinone => Phylloquinol. Phylloquinone + NADH + H+ <=> Phylloquinol + NAD+ (R03816, EC 1.6.5.2). Catalysed by NAD(P)H dehydrogenase (quinone): wrbA (MSG_01574); NAD(P)H dehydrogenase (quinone): MSG_02514.
  Heme => Heme O. Heme + H2O + trans,trans-Farnesyl diphosphate <=> Heme O + Diphosphate (R07411, EC 2.5.1.141). Catalysed by heme o synthase: ctaB (MSG_02124).
  Heme O => Heme A. Heme O + H2O + 2 Acceptor <=> Heme A + 2 Reduced acceptor (R07412, EC 1.17.99.9). Catalysed by heme a synthase: MSG_02127.
  GTP => 7,8-Dihydroneopterin 3'-triphosphate. GTP + H2O <=> 7,8-Dihydroneopterin 3'-triphosphate + Formate (R00424, EC 3.5.4.16). Catalysed by GTP cyclohydrolase IA: folE (MSG_04607).
  4-Methyl-5-(2-phosphooxyethyl)thiazole + 4-Amino-5-hydroxymethyl-2-methylpyrimidine diphosphate => Thiamin monophosphate. 4-Amino-5-hydroxymethyl-2-methylpyrimidine diphosphate + 4-Methyl-5-(2-phosphooxyethyl)thiazole <=> Diphosphate + Thiamin monophosphate (R03223, EC 2.5.1.3). Catalysed by thiamine-phosphate pyrophosphorylase: thiE.
  Menaquinone => Menaquinol. Menaquinone + H+ + NADH <=> Menaquinol + NAD+ (R02964, EC 1.6.5.2). Catalysed by NAD(P)H dehydrogenase (quinone): wrbA; NAD(P)H dehydrogenase (quinone): MSG_02514.
  NAD+ => NADP+. ATP + NAD+ <=> ADP + NADP+ (R00104, EC 2.7.1.23). Catalysed by NAD+ kinase: nadK (MSG_02367).
  Dihydrofolate <=> Folate. Dihydrofolate + NAD+ <=> Folate + NADH + H+ (R02235, EC 1.5.1.3). Catalysed by dihydrofolate reductase: folA.
  Folate => Tetrahydrofolate. Tetrahydrofolate + 2 NAD+ <=> Folate + 2 NADH + 2 H+ (R00937, EC 1.5.1.3). Catalysed by dihydrofolate reductase: folA.
  Tetrahydrofolate <=> THF-L-glutamate. ATP + Tetrahydrofolate + L-Glutamate <=> ADP + Orthophosphate + THF-L-glutamate (R00942, EC 6.3.2.17). Catalysed by dihydrofolate synthase / folylpolyglutamate synthase: folC.
  Folate => Tetrahydrofolate. Tetrahydrofolate + 2 NADP+ <=> Folate + 2 NADPH + 2 H+ (R00940, EC 1.5.1.3). Catalysed by dihydrofolate reductase: folA.
  Dihydrofolate <=> Folate. Dihydrofolate + NADP+ <=> Folate + NADPH + H+ (R02236, EC 1.5.1.3). Catalysed by dihydrofolate reductase: folA.
  UDP-glucuronate <=> UDP-D-galacturonate (R01385, EC 5.1.3.6). Catalysed by UDP-glucuronate 4-epimerase: MSG_02728.
  4-Amino-5-hydroxymethyl-2-methylpyrimidine => 4-Amino-2-methyl-5-(phosphooxymethyl)pyrimidine. ATP + 4-Amino-5-hydroxymethyl-2-methylpyrimidine <=> ADP + 4-Amino-2-methyl-5-(phosphooxymethyl)pyrimidine (R03471, EC 2.7.1.49). Catalysed by hydroxymethylpyrimidine/phosphomethylpyrimidine kinase: thiD.
  Enzyme N6-(dihydrolipoyl)lysine <=> Enzyme N6-(lipoyl)lysine. Enzyme N6-(dihydrolipoyl)lysine + NAD+ <=> Enzyme N6-(lipoyl)lysine + NADH + H+ (R07618, EC 1.8.1.4). Catalysed by dihydrolipoyl dehydrogenase: lpdC (MSG_00681).
  L-Methionine => S-Adenosyl-L-methionine. Orthophosphate + Diphosphate + S-Adenosyl-L-methionine <=> ATP + L-Methionine + H2O (R00177, EC 2.5.1.6). Catalysed by S-adenosylmethionine synthetase: metK (MSG_02074).
  Nicotinamide => Nicotinate. Nicotinamide + H2O <=> Nicotinate + Ammonia (R01268, EC 3.5.1.19). Catalysed by nicotinamidase/pyrazinamidase: pncA (MSG_02919).
  Nicotinate => Nicotinate D-ribonucleotide. Nicotinate D-ribonucleotide + Diphosphate + ADP + Orthophosphate <=> Nicotinate + 5-Phospho-alpha-D-ribose 1-diphosphate + ATP + H2O + H+ (R01724, EC 6.3.4.21). Catalysed by nicotinate phosphoribosyltransferase: pncB1 (MSG_03639).
  Cob(I)alamin => Cobamide coenzyme. ATP + Cob(I)alamin <=> Triphosphate + Cobamide coenzyme (R01492, EC 2.5.1.17). Catalysed by cob(I)alamin adenosyltransferase: MSG_03662; cob(I)alamin adenosyltransferase: cobO.
  L-Cysteine => [Enzyme]-S-sulfanylcysteine. [Enzyme]-cysteine + L-Cysteine <=> [Enzyme]-S-sulfanylcysteine + L-Alanine (R07460, EC 2.8.1.7). Catalysed by cysteine desulfurase: MSG_01551.
  Reduced FMN => Dimethylbenzimidazole. Reduced FMN + Oxygen <=> Dimethylbenzimidazole + D-Erythrose 4-phosphate + H2O (R09083, EC 1.13.11.79). Catalysed by 5,6-dimethylbenzimidazole synthase: bluB (MSG_00497).
  7,8-Dihydrobiopterin => Tetrahydrobiopterin. Tetrahydrobiopterin + NADP+ <=> 7,8-Dihydrobiopterin + NADPH + H+ (R11765, EC 1.5.1.3). Catalysed by dihydrofolate reductase: folA.
  THF-polyglutamate <=> THF-polyglutamate. ATP + THF-polyglutamate(n) + L-Glutamate <=> ADP + Orthophosphate + THF-polyglutamate(n+1) (R04241, EC 6.3.2.17). Catalysed by dihydrofolate synthase / folylpolyglutamate synthase: folC.

The pathway described above: Biosynthesis of cofactors - Mycobacterium shigaense
KEGG pathway mshg01240

[Modules complete in this genome]
  Adenine ribonucleotide biosynthesis, IMP => ADP,ATP (M00049)
  Pyrimidine ribonucleotide biosynthesis, UMP => UDP/UTP,CDP/CTP (M00052)
  NAD biosynthesis, aspartate => quinolinate => NAD (M00115)
  Pantothenate biosynthesis, valine/L-aspartate => pantothenate (M00119)
  Coenzyme A biosynthesis, pantothenate => CoA (M00120)
  Cobalamin biosynthesis, cobyrinate a,c-diamide => cobalamin (M00122)
  Biotin biosynthesis, pimeloyl-ACP/CoA => biotin (M00123)
  Siroheme biosynthesis, glutamyl-tRNA => siroheme (M00846)
  Lipoic acid biosynthesis, plants and bacteria, octanoyl-ACP => dihydrolipoyl-E2/H (M00881)
  Heme biosynthesis, bacteria, glutamyl-tRNA => coproporphyrin III => heme (M00926)
  Pyridoxal phosphate biosynthesis, R5P + glyceraldehyde-3P + glutamine => pyridoxal-P (M00916)
